One subsystem of Model Exported from COBRA Toolbox (hongzhonglu/yeast_GEM_multi_omics_analysis), a genome-scale metabolic model of Saccharomyces cerevisiae S288C: 29 reactions and 15 genes.

- oleoyl-CoA + episterol ⇌ CoA + episteryl oleate in the cytoplasm. acyl-CoA:sterol acyltransferase (oleoyl-CoA:episterol), ER membrane, encoded by ARE1.
- oleoyl-CoA + ergosterol → CoA + ergosteryl oleate in the cytoplasm. acyl-CoA:sterol acyltransferase (oleoyl-CoA:ergosterol), ER membrane, encoded by ARE1 or ARE2. rxnDirection curated (PR #227)
- oleoyl-CoA + fecosterol ⇌ CoA + fecosteryl oleate in the cytoplasm. acyl-CoA:sterol acyltransferase (oleoyl-CoA:fecosterol), ER membrane, encoded by ARE1.
- oleoyl-CoA + lanosterol → CoA + lanosteryl oleate in the cytoplasm. acyl-CoA:sterol acyltransferase (oleoyl-CoA:lanosterol), ER membrane, encoded by ARE1. rxnDirection curated (PR #227)
- oleoyl-CoA + zymosterol ⇌ CoA + zymosteryl oleate in the cytoplasm. acyl-CoA:sterol acyltransferase (oleoyl-CoA:zymosterol), ER membrane, encoded by ARE1.
- palmitoleoyl-CoA(4-) + episterol ⇌ CoA + episteryl palmitoleate in the cytoplasm. acyl-CoA:sterol acyltransferase (palmitoleoyl-CoA:episterol), ER membrane, encoded by ARE1.
- palmitoleoyl-CoA(4-) + ergosterol ⇌ CoA + ergosteryl palmitoleate in the cytoplasm. acyl-CoA:sterol acyltransferase (palmitoleoyl-CoA:ergosterol), ER membrane, encoded by ARE1 or ARE2.
- palmitoleoyl-CoA(4-) + fecosterol ⇌ CoA + fecosteryl palmitoleate in the cytoplasm. acyl-CoA:sterol acyltransferase (palmitoleoyl-CoA:fecosterol), ER membrane, encoded by ARE1.
- palmitoleoyl-CoA(4-) + lanosterol ⇌ CoA + lanosteryl palmitoleate in the cytoplasm. acyl-CoA:sterol acyltransferase (palmitoleoyl-CoA:lanosterol), ER membrane, encoded by ARE1.
- palmitoleoyl-CoA(4-) + zymosterol ⇌ CoA + zymosteryl palmitoleate in the cytoplasm. acyl-CoA:sterol acyltransferase (palmitoleoyl-CoA:zymosterol), ER membrane, encoded by ARE1.
- ergosta-5,7,22,24(28)-tetraen-3beta-ol + H+ + NADPH → ergosterol + NADP(+) in the cytoplasm. C-s24 sterol reductase, encoded by ERG4.
- (S)-2,3-epoxysqualene → lanosterol in the cytoplasm. lanosterol synthase, encoded by ERG7.
- 2 H+ + lanosterol + 3 NADPH + 3 oxygen → 4,4-dimethyl-5alpha-cholesta-8,14,24-trien-3beta-ol + formate + 4 H2O + 3 NADP(+) in the cytoplasm. cytochrome P450 lanosterol 14-alpha-demethylase (NADP), encoded by ERG11 and NCP1.
- 4,4-dimethyl-5alpha-cholesta-8,14,24-trien-3beta-ol + H+ + NADPH → 14-demethyllanosterol + NADP(+) in the cytoplasm. C-14 sterol reductase, encoded by ERG24.
- 14-demethyllanosterol + 5 H+ + 3 oxygen + 6 Ferrocytochrome b5 → 4beta-methylzymosterol-4alpha-carboxylic acid + 4 H2O + 6 Ferricytochrome b5 in the cytoplasm. C-4 sterol methyl oxidase (4,4-dimethylzymosterol), encoded by ERG25. model.S(601,217) curated (PR #222)
- 4beta-methylzymosterol-4alpha-carboxylic acid + NAD → 3-dehydro-4-methylzymosterol + CO2 + NADH in the cytoplasm. C-3 sterol dehydrogenase (4-methylzymosterol), encoded by ERG26. model.S(601,211) curated (PR #222)
- 3-dehydro-4-methylzymosterol + H+ + NADPH → 4alpha-methylzymosterol + NADP(+) in the cytoplasm. C-3 sterol keto reductase (4-methylzymosterol), encoded by ERG27.
- 4alpha-methylzymosterol + H+ + NADPH + oxygen → H2O + NADP(+) + zymosterol intermediate 1a in the cytoplasm. C-4 methyl sterol oxidase, encoded by ERG25.
- NADP(+) + zymosterol intermediate 1c → CO2 + NADPH + zymosterol intermediate 2 in the cytoplasm. C-3 sterol dehydrogenase, encoded by ERG26. model.S(601,210) curated (PR #222)
- H+ + NADPH + zymosterol intermediate 2 → NADP(+) + zymosterol in the cytoplasm. C-3 sterol keto reductase (zymosterol), encoded by ERG27.
- S-adenosyl-L-methionine + zymosterol → fecosterol + H+ + S-adenosyl-L-homocysteine in the cytoplasm. S-adenosyl-methionine delta-24-sterol-c-methyltransferase, encoded by ERG6.
- fecosterol → episterol in the cytoplasm. C-8 sterol isomerase, encoded by ERG2.
- episterol + H+ + NADPH + oxygen → ergosta-5,7,24(28)-trien-3beta-ol + 2 H2O + NADP(+) in the cytoplasm. C-5 sterol desaturase, encoded by ERG3.
- oxygen + S-adenosyl-L-methionine + zymosterol → ergosta-5,7,22,24(28)-tetraen-3beta-ol + H+ + 2 H2O + S-adenosyl-L-homocysteine in the cytoplasm. cholestenol delta-isomerase, lumped reaction, no gene assigned.
- H+ + NADPH + oxygen + zymosterol intermediate 1a → 2 H2O + NADP(+) + zymosterol intermediate 1b in the cytoplasm. C-4 methyl sterol oxidase, encoded by ERG25.
- NADPH + oxygen + zymosterol intermediate 1b → H2O + NADP(+) + zymosterol intermediate 1c in the cytoplasm. C-4 methyl sterol oxidase, encoded by ERG25. model.S(601,216) curated (PR #222)
- H+ + NADH + oxygen + squalene → (S)-2,3-epoxysqualene + H2O + NAD in the cytoplasm. squalene epoxidase (NAD), encoded by ERG1.
- H+ + NADPH + oxygen + squalene → (S)-2,3-epoxysqualene + H2O + NADP(+) in the cytoplasm. squalene epoxidase (NADP), encoded by ERG1.
- 2 farnesyl diphosphate + H+ + NADPH → 2 diphosphate + NADP(+) + squalene in the cytoplasm. squalene synthase, encoded by ERG9.

Genes: ARE1, ARE2, ERG24, ERG26, ERG27, ERG25, ERG3, ERG2, ERG4, ERG11, NCP1, ERG7, ERG6, ERG1, ERG9

Subsystem: Steroid biosynthesis